platensimycin biosynthesis in an organism or community that the file does not name
Subsystem of GCA_900475675.1 (dienerlab/2026_strain_course), a genome-scale metabolic model of an organism or community that the file does not name. It holds 21 reactions and 2 genes.

1. ATP:L-aspartate 4-phosphotransferase (rxn00337_c0), EC 2.7.2.4
   ATP + L-Aspartate <-> ADP + 4-Phospho-L-aspartate  (cytosol)
   Genes: LS483403_1_278
   KEGG R00480; MetaNetX MNXR96085

2. L-Aspartate-4-semialdehyde:NADP+ oxidoreductase (phosphorylating) (rxn01643_c0), EC 1.2.1.11
   Phosphate + NADP + L-Aspartate4-semialdehyde <-> H+ + NADPH + 4-Phospho-L-aspartate  (cytosol)
   Genes: LS483403_1_828
   KEGG R02291; MetaNetX MNXR96039

3. Succinyl-CoA:acetyl-CoA C-acyltransferase (rxn00598_c0), EC 2.3.1.16, 2.3.1.9
   CoA + 3-Oxoadipyl-CoA -> Acetyl-CoA + Succinyl-CoA  (cytosol)
   KEGG R00829; MetaNetX MNXR94967

4. acetyl-CoA:propanoyl-CoA 2-C-acetyltransferase (rxn00676_c0), EC 2.3.1.16, 2.3.1.9
   Acetyl-CoA + Propionyl-CoA <-> CoA + 2-Methylacetoacetyl-CoA  (cytosol)
   KEGG R00927; MetaNetX MNXR95195

5. butanoyl-CoA:acetyl-CoA C-butanoyltransferase (rxn00874_c0), EC 2.3.1.16, 2.3.1.9
   Acetyl-CoA + Butyryl-CoA <-> CoA + 3-Oxohexanoyl-CoA  (cytosol)
   KEGG R01177; MetaNetX MNXR95196

6. Octanoyl-CoA:acetyl-CoA C-acyltransferase (rxn02680_c0), EC 2.3.1.16, 2.3.1.9
   Acetyl-CoA + Octanoyl-CoA <-> CoA + 3-Oxodecanoyl-CoA  (cytosol)
   KEGG R03778; MetaNetX MNXR95198

7. myristoyl-CoA:acetylCoA C-myristoyltransferase (rxn02804_c0), EC 2.3.1.16, 2.3.1.9
   Acetyl-CoA + Myristoyl-CoA <-> CoA + 3-Oxopalmitoyl-CoA  (cytosol)
   KEGG R03991; MetaNetX MNXR95203

8. Decanoyl-CoA:acetyl-CoA C-acyltransferase (rxn03243_c0), EC 2.3.1.16, 2.3.1.9
   Acetyl-CoA + Decanoyl-CoA <-> CoA + 3-Oxododecanoyl-CoA  (cytosol)
   KEGG R04742; MetaNetX MNXR95200

9. Hexanoyl-CoA:acetyl-CoA C-acyltransferase (rxn03248_c0), EC 2.3.1.16, 2.3.1.9
   Acetyl-CoA + Hexanoyl-CoA <-> CoA + 3-Oxooctanoyl-CoA  (cytosol)
   KEGG R04747; MetaNetX MNXR109092

10. rxn03796 (rxn03796_c0), EC 2.3.1.16, 2.3.1.9
   CoA + Benzoyl acetyl-CoA <-> H+ + Acetyl-CoA + Benzoyl-CoA  (cytosol)
   KEGG R05506; MetaNetX MNXR109642

11. Acyl-CoA:acetyl-CoA C-acyltransferase (rxn05831_c0), EC 2.3.1.16, 2.3.1.9
   Acetyl-CoA + Acyl-CoA <-> CoA + 3-Oxoacyl-CoA  (cytosol)
   KEGG R00391; MetaNetX MNXR100928

12. Lauroyl-CoA:acetyl-CoA C-acyltransferase (rxn06510_c0), EC 2.3.1.16, 2.3.1.9
   Acetyl-CoA + Lauroyl-CoA <-> CoA + 3-Oxotetradecanoyl-CoA  (cytosol)
   KEGG R03858; MetaNetX MNXR95201

13. rxn07681 (rxn07681_c0), EC 2.3.1.16, 2.3.1.9
   Acetyl-CoA + OPC6-CoA <-> CoA + 3-Oxo-OPC8-CoA  (cytosol)
   KEGG R07891; MetaNetX MNXR111474

14. rxn07685 (rxn07685_c0), EC 2.3.1.16, 2.3.1.9
   Acetyl-CoA + OPC4-CoA <-> CoA + 3-Oxo-OPC6-CoA  (cytosol)
   KEGG R07895; MetaNetX MNXR111478

15. rxn07689 (rxn07689_c0), EC 2.3.1.16, 2.3.1.9
   Acetyl-CoA + (+)-7-Isojasmonic acid CoA <-> CoA + 3-Oxo-OPC4-CoA  (cytosol)
   KEGG R07899; MetaNetX MNXR111482

16. rxn07727 (rxn07727_c0), EC 2.3.1.16, 2.3.1.9
   Acetyl-CoA + (4Z,7Z,10Z,13Z,16Z,19Z)-Docosahexaenoyl-CoA <-> CoA + (6Z,9Z,12Z,15Z,18Z,21Z)-3-Oxotetracosahexa-6,9,12,15,18,21-enoyl-CoA  (cytosol)
   KEGG R07937; MetaNetX MNXR111520

17. rxn07743 (rxn07743_c0), EC 2.3.1.16, 2.3.1.9
   Acetyl-CoA + (4Z,7Z,10Z,13Z,16Z)-Docosapentaenoyl-CoA <-> CoA + (6Z,9Z,12Z,15Z,18Z)-3-Oxotetracosapenta-6,9,12,15,18-enoyl-CoA  (cytosol)
   KEGG R07953; MetaNetX MNXR111536

18. 7-methyl-3-oxo-6-octenoyl-CoA:acetyl-CoA C-acyltransferase (rxn07880_c0), EC 2.3.1.16, 2.3.1.9
   CoA + 7-Methyl-3-oxo-6-octenoyl-CoA <-> Acetyl-CoA + 5-Methylhex-4-enoyl-CoA  (cytosol)
   KEGG R08091; MetaNetX MNXR111670

19. 3-methylcrotonyl-CoA:acetyl-CoA C-acyltransferase (rxn07884_c0), EC 2.3.1.16, 2.3.1.9
   CoA + 5-Methyl-3-oxo-4-hexenoyl-CoA <-> H+ + Acetyl-CoA + Dimethylacryloyl-CoA  (cytosol)
   KEGG R08095; MetaNetX MNXR111674

20. acetyl-CoA C-acyltransferase, putative / 3-ketoacyl-CoA thiolase, putative (rxn03288_c0), EC 2.3.1.16, 2.3.1.9
   CoA + 3alpha,7alpha-Dihydroxy-5beta-24-oxocholestanoyl-CoA -> Propionyl-CoA + Chenodeoxyglycocholoyl-CoA  (cytosol)

21. 3-ketoacyl-CoA thiolase (rxn08767_c0), EC 2.3.1.16, 2.3.1.9
   CoA + 3-Oxostearoyl-CoA -> H+ + Acetyl-CoA + Palmitoyl-CoA  (cytosol)